AGORA2 Escherichia coli P0299917 10: Folate metabolism
Organism: Escherichia coli P0299917 10
24 reactions and 19 genes.

- chorismate + L-glutamine → 4-amino-4-deoxychorismate + L-glutamate in the cytosol. 4-amino-4-deoxychorismate synthase (EC 2.6.1.85), encoded by 1116056.3.2760_22.peg or 1116056.3.4327_21.peg.
- 4-amino-4-deoxychorismate → 4-Aminobenzoate + proton + Pyruvate in the cytosol. 4-aminobenzoate synthase (EC 4.1.3.38), encoded by 1116056.3.1971.peg.
- 2-Amino-4-hydroxy-6-hydroxymethyl-7,8-dihydropteridine + 4-Aminobenzoate → Dihydropteroate + Water in the cytosol. dihydropteroate synthase (EC 2.5.1.15), encoded by ECP029991710_RS06115.
- ATP + Dihydropteroate + L-glutamate → ADP + 7,8-Dihydrofolate + proton + hydrogenphosphate in the cytosol. dihydrofolate synthase (EC 6.3.2.12), encoded by 1116056.3.3269_11_19.peg.
- 7,8-Dihydrofolate + Nicotinamide adenine dinucleotide phosphate ⇌ Folate + Nicotinamide adenine dinucleotide phosphate - reduced in the cytosol. dihydrofolate reductase (EC 1.5.1.3), encoded by ECP029991710_RS13810 or ECP029991710_RS22390.
- 7,8-Dihydrofolate + proton + Nicotinamide adenine dinucleotide phosphate - reduced ⇌ Nicotinamide adenine dinucleotide phosphate + 5,6,7,8-Tetrahydrofolate in the cytosol. Dihydrofolate Reductase (EC 1.5.1.3), encoded by 1116056.3.691_12.peg.
- ATP + L-glutamate + 5,6,7,8-Tetrahydrofolate → ADP + proton + hydrogenphosphate + Tetrahydrofolyl-[Glu](2) in the cytosol. TetrahydrofolateL-glutamate gamma-ligase (ADP-forming) (EC 6.3.2.17), encoded by 1116056.3.3269_11_19.peg.
- 2-Amino-4-hydroxy-6-hydroxymethyl-7,8-dihydropteridine diphosphate + 4-Aminobenzoate → Dihydropteroate + Diphosphate in the cytosol. dihydropteroate synthase (EC 2.5.1.15), encoded by 1116056.3.4204.peg.
- 10-Formyltetrahydrofolate + ATP + 4 L-glutamate → 10-formyltetrahydrofolate-[Glu](5) + ADP + 3 Water + proton + hydrogenphosphate in the cytosol. Folylpolyglutamate Synthetase (10Fthf) (EC 6.3.2.17), encoded by ECP029991710_RS10420 and ECP029991710_RS10420.
- 7,8-dihydroneopterin 3-triphosphate(4-) + 3 Water → Dihydroneopterin + 2 proton + 3 hydrogenphosphate in the cytosol. alkaline phosphatase (Dihydroneopterin) (EC 3.1.3.1), encoded by ECP029991710_RS20500.
- Dihydroneopterin → 2-Amino-4-hydroxy-6-hydroxymethyl-7,8-dihydropteridine + glycolaldehyde in the cytosol. dihydroneopterin aldolase (EC 4.1.2.25), encoded by 1116056.3.4072_7.peg.
- 2-Amino-4-hydroxy-6-hydroxymethyl-7,8-dihydropteridine + ATP → 2-Amino-4-hydroxy-6-hydroxymethyl-7,8-dihydropteridine diphosphate + AMP + proton in the cytosol. 2-amino-4-hydroxy-6-hydroxymethyldihydropteridine diphosphokinase (EC 2.7.6.3), encoded by 1116056.3.793.peg.
- meso-2,6-Diaminoheptanedioate + Water + Nicotinamide adenine dinucleotide phosphate ⇌ proton + L-2-Amino-6-oxopimelate + Nicotinamide adenine dinucleotide phosphate - reduced + Ammonium in the cytosol. Meso-diaminopimelate D-dehydrogenase (EC 1.4.1.16), encoded by 1116056.3.3789.peg.
- 7,8-dihydroneopterin 3-triphosphate(4-) + Water → Dihydroneopterin monophosphate + proton + Diphosphate in the cytosol. Dihydroneopterin triphosphate pyrophosphatase (EC 3.6.1.-), no gene assigned.
- Dihydroneopterin monophosphate + Water → Dihydroneopterin + hydrogenphosphate in the cytosol. Dihydroneopterin monophosphate dephosphorylase (EC 3.6.1.-), no gene assigned.
- 5-formyltetrahydrofolate(2-) + ATP → ADP + 5,10-Methenyltetrahydrofolate + hydrogenphosphate in the cytosol. 5-Formethyltetrahydrofolate Cyclo-Ligase (EC 6.3.3.2), encoded by ECP029991710_RS07615.
- Water + 5,10-Methenyltetrahydrofolate ⇌ 10-Formyltetrahydrofolate + proton in the cytosol. Methenyltetrahydrofolate Cyclohydrolase (EC 3.5.4.9), encoded by ECP029991710_RS19795 and ECP029991710_RS19795.
- 10-Formyltetrahydrofolate + Water → Formate + proton + 5,6,7,8-Tetrahydrofolate in the cytosol. formyltetrahydrofolate deformylase (EC 3.5.1.10), encoded by ECP029991710_RS15855.
- 5,10-Methylenetetrahydrofolate + Nicotinamide adenine dinucleotide phosphate ⇌ 5,10-Methenyltetrahydrofolate + Nicotinamide adenine dinucleotide phosphate - reduced in the cytosol. Methylenetetrahydrofolate Dehydrogenase (NADP) (EC 1.5.1.5), encoded by ECP029991710_RS19795 and ECP029991710_RS19795.
- 5-Methyltetrahydrofolate + Nicotinamide adenine dinucleotide phosphate ⇌ 2 proton + 5,10-Methylenetetrahydrofolate + Nicotinamide adenine dinucleotide phosphate - reduced in the cytosol. methylenetetrahydrofolate reductase NADPH2 (EC 1.5.1.20), encoded by ECP029991710_RS02455.
- GTP + Water → Formamidopyrimidine nucleoside triphosphate in the cytosol. GTP 7, 8-8, 9-Dihydrolase (EC 3.5.4.16), encoded by ECP029991710_RS11165.
- Formamidopyrimidine nucleoside triphosphate + Water → 2,5-Diaminopyrimidine nucleoside triphosphate + Formate + proton in the cytosol. Formamidopyrimidine Nucleoside Triphosphate 7, 8-8, 9-Dihydrolase (EC 3.5.4.16), encoded by ECP029991710_RS11165.
- 2,5-Diaminopyrimidine nucleoside triphosphate → 2,5-Diamino-6-(5-triphosphoryl-3,4-trihydroxy-2-oxopentyl)- amino-4-oxopyrimidine in the cytosol. GTP 7, 8-8, 9-Dihydrolase (EC 3.5.4.16), encoded by ECP029991710_RS11165.
- 7,8-dihydroneopterin 3-triphosphate(4-) + Water → 2,5-Diamino-6-(5-triphosphoryl-3,4-trihydroxy-2-oxopentyl)- amino-4-oxopyrimidine in the cytosol. 2-Amino-4-Hydroxy-6- (Erythro-1, 2, 3-Trihydroxypropyl) Dihydropteridine Triphosphate 7, 8-8, 9-Dihydrolase (EC 3.5.4.16), encoded by ECP029991710_RS11165.

Genes: 1116056.3.1971.peg, 1116056.3.2760_22.peg, 1116056.3.4327_21.peg, ECP029991710_RS20500, 1116056.3.3789.peg, ECP029991710_RS13810, ECP029991710_RS22390, 1116056.3.691_12.peg, 1116056.3.3269_11_19.peg, 1116056.3.4072_7.peg, ECP029991710_RS06115, 1116056.3.4204.peg, ECP029991710_RS10420, ECP029991710_RS07615, ECP029991710_RS15855, 1116056.3.793.peg, ECP029991710_RS02455, ECP029991710_RS19795, ECP029991710_RS11165